Exchange and demand reactions in an organism or community that the file does not name
Subsystem of SRR9222043.asm1 (Gibbons-Lab/2021_microbiome_course_data), a genome-scale metabolic model of an organism or community that the file does not name. It holds 221 reactions.

Boundary reactions, cytosol, leaves the system: Aminoacetaldehyde.
Boundary reactions, extracellular space, both ways: (R)-Propane-1,2-diol; 1,4-alpha-D-glucan; 1,5-Diaminopentane; 2 Hydroxymethyl phenol; 2 methylpropanoic acid; 2-Phosphoglycolate; 3-Methylbutanoic acid; 3 methylbutanoic acid; 4-Aminobutanoate; 4-Amino-5-hydroxymethyl-2-methylpyrimidine; 4-Hydroxy-benzyl alcohol; Trans 4 Hydroxy L proline; 2-Oxoarginine; 5-Methylthio-D-ribose; L Arabinitol; L Arabinitol; Acetoacetate; Acetaldehyde; N-Acetyl-D-glucosamine; N-Acetyl-D-mannosamine; R Acetoin; Acetamide; Adenine; Adenosine; Beta-Alanine; Ala L asp L; Ala L glu L; Ala-L-Thr-L; D-Alanine; L-Alanine; Ala-Gln; Ala-His; Ala-Leu; L-alanylglycine; N-Acetyl-D-glucosamine(anhydrous)N-Acetylmuramic acid; L-Arabinose; Arbutin; D-Arginine; L-Arginine; L-Asparagine; L-Aspartate; Biotin; Benzoate; Calcium; Cellobiose; Cys Gly; Choline; N,N'-diacetylchitobiose; Citrate; Chloride; Carboxymycobactin T (R=8 carbon, final carbon is carboxyl group); CO2; Co2+; Cytosine; Copper; L-Cysteine; Cytidine; Diacetylchitobiose; Deoxyadenosine; Deoxycytidine; Dextrin; Deoxyguanosine; Dihydroxyacetone; 4,5-dihydroxy-2,3-pentanedione; Diacetyl; Deoxyinosine; Deoxyribose; Deoxyuridine; Enterochelin; Fe2+; Iron (Fe3+); Ferrypyoverdine P putida KT2440 specific; Fe-enterobactin; Folate; Formamide; D-Fructose; Sn-Glycero-3-phosphocholine; Sn-Glycero-3-phosphoethanolamine; Glycerophosphoglycerol; Sn-Glycero-3-phospho-1-inositol; Glycerophosphoserine; Beta D-Galactose; D-Galactose; Galactomannan(n=4 repeat units mannose, alpha-1,4 man); Galactomannan(n=6 repeat units mannose, alpha-1,4 man); Galactitol; D-Glucosamine; D-Glucose; Alpha D-glucose; Glucomannan (n=4 repeat units, glc beta-1,4 man); Glucomannan (n=6 repeat units, glc beta-1,4 man); L-Glutamine; L-Glutamate; Gly asn L; Gly asp L; Gly-Cys; Glycine; Gly-Gln; Gly glu L; Gly-Leu; Gly-Met; Gly-Phe; Gly pro L C7H12N2O3; Gly-Tyr; D-Glyceraldehyde; Glycine betaine; Glycerol 2-phosphate; Glycerol 3-phosphate; Glycerol; Glycolate; Glycine-glycine-glutamine tripeptide; Reduced glutathione; Guanine; H2O; Hydrogen sulfide; H+; Hexadecanoate (n-C16:0); L-Histidine; L-Homoserine; Hydroquinone; Hexanoate (n-C6:0); Hypoxanthine; Isobutanol; L-Isoleucine; Myo-Inositol; Inosine; Potassium; Lactose; L-Leucine; D-Lysine; L-Lysine; Lysine-glutamine-glycine tripeptide; L-Lyxose; Alpha Methyl D glucoside; L-Malate; Maltose; Maltoheptaose; Maltohexaose; Maltotriose; Maltotetraose; D-Mannose; Mannobiose (beta-1,4); Mannotriose (beta-1,4); Mannotetraose; Beta Methylglucoside; Melibiose; Methanol; Met L ala L C8H16N2O3S; D-Methionine; L-Methionine.
Boundary reactions, extracellular space, both ways: L methionine R oxide; L Methionine S oxide; L-methionine-R-sulfoxide; L-Methionine Sulfoxide; (R)-mevalonate; Magnesium; Manganese; D-Mannitol; Molybdate; Methanesulfonate; Ammonium; Nitrite; Nitrate; O2; Octadecenoate (n-C18:1); Octanoate (n-C8:0); Ornithine; Oxalate; Phenylacetaldehyde; Phenylethyl alcohol; Phenethylamine; L-Phenylalanine; Phosphate; (R)-Pantothenate; Propanoyl phosphate; Diphosphate; L-Proline; L-Prolinylglycine; Proline-histidine-glutamine tripeptide; Putrescine; Pyoverdine P putida specific; Raffinose; D-Ribose; Riboflavin C17H20N4O6; L-Rhamnose; Sulfur; Salicylate; Salmochelin-S4; Salmochelin-S4-Fe-III; Salicin; D-Sorbitol; D-Serine; L-Serine; Serine-glutamine-glycine tripeptide; Shikimate; Sulfite; Sulfate; Spermidine; Sucrose; D-Tagatose; Tetrathionate; Tagatose; Thiamin; L-Threonine; Thymidine; Trehalose; L-Tryptophan; Thiosulfate; Tetradecanoate (n-C14:0); L-Tyrosine; Undecaprenyl diphosphate; Undecaprenyl phosphate; Uracil; Urate; Uridine; L-Valine; Xanthine; Xanthosine; D-Xylose; Zinc.